AGORA2 Enterococcus faecalis B1678: ROS detoxification
Organism: Enterococcus faecalis B1678
3 reactions and 3 genes.

1. Superoxide Dismutase, EC 1.15.1.1
   2 H+ + 2 superoxide => Hydrogen peroxide + O2  (cytosol)
   Genes: Enterococcus_faecalis_B1678__.RAST.CDS.961

2. hydrogen peroxide reductase (thioredoxin), EC 1.11.1.7
   Hydrogen peroxide + Reduced thioredoxin => 2 H2O + Oxidized thioredoxin  (cytosol)
   Genes: Enterococcus_faecalis_B1678__.RAST.CDS.1983

3. Hydrogen-Peroxide:Hydrogen-Peroxide Oxidoreductase Ec:1.11.1.6
   2 Hydrogen peroxide => 2 H2O + O2  (cytosol)
   Genes: Enterococcus_faecalis_B1678__.RAST.CDS.2166